# Arginine biosynthesis - Stutzerimonas stutzeri RCH2
KEGG pathway psh00220
Organism: Stutzerimonas stutzeri RCH2 (Prokaryotes > Bacteria > other Gammaproteobacteria > Stutzerimonas)
The steps and any description are KEGG's general ones. This genome's genes are matched to them by orthology.
Class: Metabolism > Amino acid metabolism

Arginine biosynthesis, ornithine => arginine (module M00844, complete in this genome)
1) Carbamoyl phosphate + L-Ornithine => L-Citrulline. Carbamoyl phosphate + L-Ornithine <=> Orthophosphate + L-Citrulline (R01398, EC 2.1.3.3). Catalysed by ornithine carbamoyltransferase: Psest_0271, Psest_1291.
2) L-Citrulline + L-Aspartate => N-(L-Arginino)succinate. ATP + L-Citrulline + L-Aspartate <=> AMP + Diphosphate + N-(L-Arginino)succinate (R01954, EC 6.3.4.5). Catalysed by argininosuccinate synthase: Psest_3121.
3) N-(L-Arginino)succinate => L-Arginine + Fumarate. N-(L-Arginino)succinate <=> Fumarate + L-Arginine (R01086, EC 4.3.2.1). Catalysed by argininosuccinate lyase: Psest_3751.

Arginine biosynthesis, glutamate => acetylcitrulline => arginine (module M00845, partly present)
1) L-Glutamate => N-Acetyl-L-glutamate. Acetyl-CoA + L-Glutamate <=> CoA + N-Acetyl-L-glutamate (R00259, EC 2.3.1.1). Catalysed by glutamate N-acetyltransferase / amino-acid N-acetyltransferase: Psest_1130; amino-acid N-acetyltransferase: Psest_4000.
2) N-Acetyl-L-glutamate => N-Acetyl-L-glutamate 5-phosphate. ATP + N-Acetyl-L-glutamate <=> ADP + N-Acetyl-L-glutamate 5-phosphate (R02649, EC 2.7.2.8). Catalysed by acetylglutamate kinase: Psest_3807.
3) N-Acetyl-L-glutamate 5-phosphate => N-Acetyl-L-glutamate 5-semialdehyde. N-Acetyl-L-glutamate 5-semialdehyde + Orthophosphate + NADP+ <=> N-Acetyl-L-glutamate 5-phosphate + NADPH + H+ (R03443, EC 1.2.1.38). Catalysed by N-acetyl-gamma-glutamyl-phosphate reductase: Psest_3639.
4) N-Acetyl-L-glutamate 5-semialdehyde => N-Acetylornithine. Reaction R02283. No gene is listed for this step.
5) N-Acetylornithine + Carbamoyl phosphate => N-Acetyl-L-citrulline. Reaction R07245. No gene is listed for this step.
6) N-Acetyl-L-citrulline => L-Citrulline. N-Acetyl-L-citrulline + H2O <=> Acetate + L-Citrulline (R09107, EC 3.5.1.16). Catalysed by acetylornithine deacetylase: Psest_4001.
7) L-Citrulline + L-Aspartate => N-(L-Arginino)succinate. Reaction R01954 (Psest_3121), as in step 2 of module M00844.
8) N-(L-Arginino)succinate => L-Arginine + Fumarate. Reaction R01086 (Psest_3751), as in step 3 of module M00844.

Ornithine biosynthesis, glutamate => ornithine (module M00028, partly present)
1) L-Glutamate => N-Acetyl-L-glutamate. Reaction R00259 (Psest_1130, Psest_4000), as in step 1 of module M00845.
2) N-Acetyl-L-glutamate => N-Acetyl-L-glutamate 5-phosphate. Reaction R02649 (Psest_3807), as in step 2 of module M00845.
3) N-Acetyl-L-glutamate 5-phosphate => N-Acetyl-L-glutamate 5-semialdehyde. Reaction R03443 (Psest_3639), as in step 3 of module M00845.
4) N-Acetyl-L-glutamate 5-semialdehyde => N-Acetylornithine. Reaction R02283. No gene is listed for this step.
5) N-Acetylornithine => L-Ornithine. N-Acetylornithine + H2O <=> Acetate + L-Ornithine (R00669, EC 3.5.1.16). Catalysed by acetylornithine deacetylase: Psest_4001. Alternatively: N-Acetylornithine + L-Glutamate <=> L-Ornithine + N-Acetyl-L-glutamate (R02282, EC 2.3.1.35). Catalysed by glutamate N-acetyltransferase / amino-acid N-acetyltransferase: Psest_1130.

Ornithine-ammonia cycle (module M00978, partly present)
1) Ammonia => L-Glutamine. ATP + L-Glutamate + Ammonia <=> ADP + Orthophosphate + L-Glutamine (R00253, EC 6.3.1.2). Catalysed by glutamine synthetase: Psest_2367, Psest_3928, Psest_4286, Psest_4288.
2) L-Glutamine => Carbamoyl phosphate. 2 ATP + L-Glutamine + HCO3- + H2O <=> 2 ADP + Orthophosphate + L-Glutamate + Carbamoyl phosphate (R00575, EC 6.3.5.5). Catalysed by carbamoyl-phosphate synthase large subunit: Psest_0968; carbamoyl-phosphate synthase small subunit: Psest_0967.
3) Carbamoyl phosphate => L-Citrulline. Reaction R01398 (Psest_0271, Psest_1291), as in step 1 of module M00844.
4) L-Citrulline => N-(L-Arginino)succinate. Reaction R01954 (Psest_3121), as in step 2 of module M00844.
5) N-(L-Arginino)succinate => L-Arginine. Reaction R01086 (Psest_3751), as in step 3 of module M00844.
6) L-Arginine => CO2 + Ammonia. Reaction R13308. No gene is listed for this step.

Further reactions
* L-Glutamate <=> Ammonia. L-Glutamate + NAD+ + H2O <=> 2-Oxoglutarate + Ammonia + NADH + H+ (R00243, EC 1.4.1.2). Catalysed by glutamate dehydrogenase: Psest_1944.
* Ammonia <=> Carbamoyl phosphate. ATP + Ammonia + HCO3- <=> ADP + Carbamoyl phosphate + H2O (R00150, EC 2.7.2.2). Catalysed by carbamate kinase: Psest_0270.
* L-Glutamate <=> Ammonia. L-Glutamate + NADP+ + H2O <=> 2-Oxoglutarate + Ammonia + NADPH + H+ (R00248, EC 1.4.1.4). Catalysed by glutamate dehydrogenase (NADP+): Psest_3438.
* L-Arginine <=> L-Citrulline. L-Arginine + H2O <=> L-Citrulline + Ammonia (R00552, EC 3.5.3.6). Catalysed by arginine deiminase: Psest_0272.
* L-Glutamine => Ammonia. L-Glutamine + H2O <=> L-Glutamate + Ammonia (R00256, EC 3.5.1.2, 6.3.5.5). Catalysed by glutaminase: Psest_4081; carbamoyl-phosphate synthase large subunit: Psest_0968; carbamoyl-phosphate synthase small subunit: Psest_0967.
* Urea <=> Urea-1-carboxylate. ATP + Urea + HCO3- <=> ADP + Orthophosphate + Urea-1-carboxylate (R00774, EC 6.3.4.6). Catalysed by urea/guanidine carboxylase: Psest_2351.
* Urea-1-carboxylate => CO2. Urea-1-carboxylate + H2O <=> 2 CO2 + 2 Ammonia (R00005, EC 3.5.1.54). Catalysed by allophanate hydrolase: Psest_2352.
* Urea => Ammonia + HCO3-. Urea + 2 H2O <=> HCO3- + 2 Ammonia (R13420, EC 3.5.1.5). Catalysed by urease subunit alpha: Psest_0557; urease subunit beta: Psest_0558; urease subunit gamma: Psest_0560.
* 2-Oxoglutarate => L-Glutamate. L-Alanine + 2-Oxoglutarate <=> Pyruvate + L-Glutamate (R00258, EC 2.6.1.2). Catalysed by alanine-synthesizing transaminase: Psest_1772.
* 2-Oxoglutarate => L-Glutamate. L-Aspartate + 2-Oxoglutarate <=> Oxaloacetate + L-Glutamate (R00355, EC 2.6.1.1). Catalysed by aspartate aminotransferase: Psest_0779.

Modules complete in this genome
* Arginine biosynthesis, ornithine => arginine (M00844)
